FNEB7-bin-2_model_KBase_model (celawson87/reverseEcology): Galactose metabolism
Organism: an organism or community that the file does not name
5 reactions and 7 genes.
The model file names no subsystems; reactions are grouped by the subsystem or pathway that their identifiers have in BiGG, VMH, KEGG or MetaCyc, so a group may be only a fragment of its pathway.

1. UDPglucose 4-epimerase, EC 5.1.3.2
   UDP-glucose <=> UDP-galactose  (cytosol_0)
   Genes: FNEB7-bin-2.genome.CDS.2335

2. UTP alpha D galactose 1 phosphate uridylyltransferase, EC 2.7.7.10
   UTP + D-Galactose 1-phosphate <=> PPi + UDP-galactose  (cytosol_0)
   Genes: FNEB7-bin-2.genome.CDS.1791 or FNEB7-bin-2.genome.CDS.1792

3. Galactitol-1-phosphate:NAD oxidoreductase, EC 1.1.1.-, 1.1.1.251
   NAD + Galactitol 1-phosphate <=> NADH + H+ + D-Tagatose 6-phosphate  (cytosol_0)
   Genes: ((FNEB7-bin-2.genome.CDS.1384)) or ((FNEB7-bin-2.genome.CDS.1384))

4. ATP:D-tagatose-6-phosphate 1-phosphotransferase, EC 2.7.1.11, 2.7.1.144, 2.7.1.56
   ATP + D-Tagatose 6-phosphate <=> ADP + H+ + D-Tagatose 1,6-biphosphate  (cytosol_0)
   Genes: ((FNEB7-bin-2.genome.CDS.1938)) or ((FNEB7-bin-2.genome.CDS.2247))

5. 2 dehydro 3 deoxy D galactonate 6 phosphate D glyceraldehyde 3 phosphate lyase pyruvate forming, EC 4.1.2.21, 4.1.2.55
   2-Dehydro-3-deoxy-D-galactonate 6-phosphate <=> Pyruvate + Glyceraldehyde3-phosphate  (cytosol_0)
   Genes: FNEB7-bin-2.genome.CDS.2400